A KEGG organism pathway
Organism: Lutzomyia longipalpis (Eukaryotes > Animals > Insects > Diptera)
Genes are placed on KEGG's reference pathway by orthology. The organism may not use every step.
Only part of this genome's gene assignments is listed here.

Reaction sequence 1
Step 1: Glycine => 5-Aminolevulinate. Succinyl-CoA + Glycine <=> 5-Aminolevulinate + CoA + CO2 (R00830, EC 2.3.1.37). Catalysed by 5-aminolevulinate synthase: Alas (129787397).
Step 2: 5-Aminolevulinate => Porphobilinogen. 2 5-Aminolevulinate <=> Porphobilinogen + 2 H2O (R00036, EC 4.2.1.24). Catalysed by porphobilinogen synthase: 129797376.
Step 3: Porphobilinogen => Hydroxymethylbilane. 4 Porphobilinogen + H2O <=> Hydroxymethylbilane + 4 Ammonia (R00084, EC 2.5.1.61). Catalysed by hydroxymethylbilane synthase: 129796128.
Step 4: Hydroxymethylbilane => Uroporphyrinogen III. Hydroxymethylbilane <=> Uroporphyrinogen III + H2O (R03165, EC 4.2.1.75). Catalysed by uroporphyrinogen-III synthase: 129793143.
Step 5: Uroporphyrinogen III => Coproporphyrinogen III. Uroporphyrinogen III <=> Coproporphyrinogen III + 4 CO2 (R03197, EC 4.1.1.37). Catalysed by uroporphyrinogen decarboxylase: Urod (129787667).
Step 6: Coproporphyrinogen III => Protoporphyrinogen IX. Coproporphyrinogen III + Oxygen <=> Protoporphyrinogen IX + 2 CO2 + 2 H2O (R03220, EC 1.3.3.3). Catalysed by coproporphyrinogen III oxidase: Coprox (129788820).
Step 7: Protoporphyrinogen IX => Protoporphyrin. Protoporphyrinogen IX + 3 Oxygen <=> Protoporphyrin + 3 Hydrogen peroxide (R03222, EC 1.3.3.4). Catalysed by protoporphyrinogen/coproporphyrinogen III oxidase: Ppox (129786290).
Step 8: Protoporphyrin => Heme. Protoporphyrin + Fe2+ <=> Heme + 2 H+ (R00310, EC 4.98.1.1). Catalysed by protoporphyrin/coproporphyrin ferrochelatase: FeCH (129786996).

Reaction sequence 2
Step 1: Tetrahydrofolate => 5,10-Methylenetetrahydrofolate. 5,10-Methylenetetrahydrofolate + Glycine + H2O <=> Tetrahydrofolate + L-Serine (R00945, EC 2.1.2.1). Catalysed by glycine hydroxymethyltransferase: Shmt (129788406).
Step 2: 5,10-Methylenetetrahydrofolate <=> 5,10-Methenyltetrahydrofolate. 5,10-Methylenetetrahydrofolate + NADP+ <=> 5,10-Methenyltetrahydrofolate + NADPH (R01220, EC 1.5.1.5). Catalysed by methylenetetrahydrofolate dehydrogenase (NADP+) / methenyltetrahydrofolate cyclohydrolase / formyltetrahydrofolate synthetase: pug (129790668). Alternatively: 5,10-Methylenetetrahydrofolate + NAD+ <=> 5,10-Methenyltetrahydrofolate + NADH (R01218, EC 1.5.1.15). Catalysed by methylenetetrahydrofolate dehydrogenase(NAD+) / 5,10-methenyltetrahydrofolate cyclohydrolase: Nmdmc (129795652).
Step 3: 5,10-Methenyltetrahydrofolate <=> 10-Formyltetrahydrofolate. 5,10-Methenyltetrahydrofolate + H2O <=> 10-Formyltetrahydrofolate + H+ (R01655, EC 3.5.4.9). Catalysed by methylenetetrahydrofolate dehydrogenase (NADP+) / methenyltetrahydrofolate cyclohydrolase / formyltetrahydrofolate synthetase: pug; methylenetetrahydrofolate dehydrogenase(NAD+) / 5,10-methenyltetrahydrofolate cyclohydrolase: Nmdmc.
Step 4: 10-Formyltetrahydrofolate => Tetrahydrofolate. Tetrahydrofolate + Formate + ATP <=> ADP + Orthophosphate + 10-Formyltetrahydrofolate (R00943, EC 6.3.4.3). Catalysed by methylenetetrahydrofolate dehydrogenase (NADP+) / methenyltetrahydrofolate cyclohydrolase / formyltetrahydrofolate synthetase: pug.

Reaction sequence 3
Step 1: GTP => (8S)-3',8-Cyclo-7,8-dihydroguanosine 5'-triphosphate. GTP + S-Adenosyl-L-methionine + Reduced acceptor <=> (8S)-3',8-Cyclo-7,8-dihydroguanosine 5'-triphosphate + 5'-Deoxyadenosine + L-Methionine + Acceptor (R09394, EC 4.1.99.22). Catalysed by GTP 3',8-cyclase / cyclic pyranopterin monophosphate synthase: Mocs1 (129792059).
Step 2: (8S)-3',8-Cyclo-7,8-dihydroguanosine 5'-triphosphate => Precursor Z. (8S)-3',8-Cyclo-7,8-dihydroguanosine 5'-triphosphate + H2O <=> Precursor Z + Diphosphate (R11372, EC 4.6.1.17). Catalysed by GTP 3',8-cyclase / cyclic pyranopterin monophosphate synthase: Mocs1.
Step 3: Precursor Z => Molybdopterin. Precursor Z + 2 Thiocarboxy-[sulfur-carrier protein] <=> Molybdopterin + 2 Sulfur-carrier protein (R09395, EC 2.8.1.12). Catalysed by molybdopterin synthase catalytic subunit: Mocs2B (129787035).
Step 4: Molybdopterin => Adenylated molybdopterin. ATP + Molybdopterin <=> Diphosphate + Adenylated molybdopterin (R09726, EC 2.7.7.75). Catalysed by gephyrin: cin (129796095).
Step 5: Adenylated molybdopterin => Molybdoenzyme molybdenum cofactor. Adenylated molybdopterin + Molybdate <=> Molybdoenzyme molybdenum cofactor + AMP + H2O (R09735, EC 2.10.1.1). Catalysed by gephyrin: cin.

Reaction sequence 4 (genes listed for only part of it)
Step 1: Pantothenate => D-4'-Phosphopantothenate. Reaction R03018.
Step 2: D-4'-Phosphopantothenate => (R)-4'-Phosphopantothenoyl-L-cysteine. ATP + D-4'-Phosphopantothenate + L-Cysteine <=> AMP + Diphosphate + (R)-4'-Phosphopantothenoyl-L-cysteine (R04230, EC 6.3.2.51). Catalysed by phosphopantothenate---cysteine ligase (ATP): Ppcs (129788010).
Step 3: (R)-4'-Phosphopantothenoyl-L-cysteine => Pantetheine 4'-phosphate. (R)-4'-Phosphopantothenoyl-L-cysteine <=> Pantetheine 4'-phosphate + CO2 (R03269, EC 4.1.1.36). Catalysed by phosphopantothenoylcysteine decarboxylase: Ppcdc (129794852).
Step 4: Pantetheine 4'-phosphate => Dephospho-CoA. ATP + Pantetheine 4'-phosphate <=> Diphosphate + Dephospho-CoA (R03035, EC 2.7.7.3). Catalysed by phosphopantetheine adenylyltransferase / dephospho-CoA kinase: Ppat-Dpck (129793499).
Step 5: Dephospho-CoA => CoA. ATP + Dephospho-CoA <=> ADP + CoA (R00130, EC 2.7.1.24). Catalysed by phosphopantetheine adenylyltransferase / dephospho-CoA kinase: Ppat-Dpck.

Reaction sequence 5 (genes listed for only part of it)
Step 1: IMP => N6-(1,2-Dicarboxyethyl)-AMP. Reaction R01135.
Step 2: N6-(1,2-Dicarboxyethyl)-AMP => AMP. N6-(1,2-Dicarboxyethyl)-AMP <=> Fumarate + AMP (R01083, EC 4.3.2.2). Catalysed by adenylosuccinate lyase: Adsl (129792943).
Step 3: AMP => ADP. ATP + AMP <=> 2 ADP (R00127, EC 2.7.4.3). Catalysed by adenylate kinase: Ak6 (129789966). Alternatively: Nucleoside triphosphate + AMP <=> NDP + ADP (R00333, EC 2.7.4.10). Catalysed by nucleoside-triphosphate--adenylate kinase: Ak3 (129791378).
Step 4: ADP => ATP. Reaction R00331.

Reaction sequence 6
Step 1: Octanoyl-[acp] => [Glycine cleavage system H]-N6-octanoyl-L-lysine. Octanoyl-[acp] + Glycine cleavage system H <=> [Glycine cleavage system H]-N6-octanoyl-L-lysine + Acyl-carrier protein (R12428, EC 2.3.1.181). Catalysed by lipoyl(octanoyl) transferase 2: Lipt2 (129796703).
Step 2: [Glycine cleavage system H]-N6-octanoyl-L-lysine => Dihydrolipoylprotein. [Glycine cleavage system H]-N6-octanoyl-L-lysine + [Fe-S] cluster scaffold protein carrying a [4Fe-4S]2+ cluster + 2 S-Adenosyl-L-methionine + 2 Reduced [2Fe-2S] ferredoxin + 8 H+ <=> Dihydrolipoylprotein + [Fe-S] cluster scaffold protein + 2 Hydrogen sulfide + 4 Fe2+ + 2 L-Methionine + 2 5'-Deoxyadenosine + 2 Oxidized [2Fe-2S] ferredoxin (R12424, EC 2.8.1.8). Catalysed by lipoyl synthase: Las (129795886).
Step 3: Dihydrolipoylprotein => Enzyme N6-(dihydrolipoyl)lysine. Dihydrolipoylprotein + Lipoyl-carrier protein E2 <=> Glycine cleavage system H + Enzyme N6-(dihydrolipoyl)lysine (R12432, EC 2.3.1.204). Catalysed by lipoyltransferase 1: Lipt1 (129795995).

Reaction sequence 7
Step 1: L-Glutamate => gamma-L-Glutamyl-L-cysteine. ATP + L-Glutamate + L-Cysteine <=> ADP + Orthophosphate + gamma-L-Glutamyl-L-cysteine (R00894, EC 6.3.2.2). Catalysed by glutamate---cysteine ligase catalytic subunit: Gclc (129797513); glutamate---cysteine ligase regulatory subunit: Gclm (129794641).
Step 2: gamma-L-Glutamyl-L-cysteine => Glutathione. ATP + gamma-L-Glutamyl-L-cysteine + Glycine <=> ADP + Orthophosphate + Glutathione (R00497, EC 6.3.2.3). Catalysed by glutathione synthase: 129791336.

Reaction sequence 8
Step 1: L-Glutamine => Carbamoyl phosphate. 2 ATP + L-Glutamine + HCO3- + H2O <=> 2 ADP + Orthophosphate + L-Glutamate + Carbamoyl phosphate (R00575, EC 6.3.5.5). Catalysed by carbamoyl-phosphate synthase / aspartate carbamoyltransferase / dihydroorotase: 129788546, rudimentary (129788551).
Step 2: Carbamoyl phosphate => N-Carbamoyl-L-aspartate. Carbamoyl phosphate + L-Aspartate <=> Orthophosphate + N-Carbamoyl-L-aspartate (R01397, EC 2.1.3.2). Catalysed by carbamoyl-phosphate synthase / aspartate carbamoyltransferase / dihydroorotase: 129788546, rudimentary.
Step 3: N-Carbamoyl-L-aspartate => (S)-Dihydroorotate. (S)-Dihydroorotate + H2O <=> N-Carbamoyl-L-aspartate (R01993, EC 3.5.2.3). Catalysed by carbamoyl-phosphate synthase / aspartate carbamoyltransferase / dihydroorotase: 129788546, rudimentary.
Step 4: (S)-Dihydroorotate => Orotate. (S)-Dihydroorotate + Quinone <=> Orotate + Hydroquinone (R01868, EC 1.3.5.2). Catalysed by dihydroorotate dehydrogenase: Dhod (129796828).
Step 5: Orotate + 5-Phospho-alpha-D-ribose 1-diphosphate => Orotidine 5'-phosphate. Orotidine 5'-phosphate + Diphosphate <=> Orotate + 5-Phospho-alpha-D-ribose 1-diphosphate (R01870, EC 2.4.2.10). Catalysed by uridine monophosphate synthetase: r-l (129796353).
Step 6: Orotidine 5'-phosphate => UMP. Orotidine 5'-phosphate <=> UMP + CO2 (R00965, EC 4.1.1.23). Catalysed by uridine monophosphate synthetase: r-l.

Reaction sequence 9 (genes listed for only part of it)
Step 1: L-Glutamyl-tRNA(Glu) => (S)-4-Amino-5-oxopentanoate. Reaction R04109.
Step 2: (S)-4-Amino-5-oxopentanoate => 5-Aminolevulinate. Reaction R02272.
Step 3: 5-Aminolevulinate => Porphobilinogen. Reaction R00036 (129797376), as in step 2 of reaction sequence 1.
Step 4: Porphobilinogen => Hydroxymethylbilane. Reaction R00084 (129796128), as in step 3 of reaction sequence 1.
Step 5: Hydroxymethylbilane => Uroporphyrinogen III. Reaction R03165 (129793143), as in step 4 of reaction sequence 1.
Step 6: Uroporphyrinogen III => Coproporphyrinogen III. Reaction R03197 (Urod), as in step 5 of reaction sequence 1.
Step 7: Coproporphyrinogen III => Coproporphyrin III. Coproporphyrinogen III + 3 Oxygen <=> Coproporphyrin III + 3 Hydrogen peroxide (R04178, EC 1.3.3.15). Catalysed by protoporphyrinogen/coproporphyrinogen III oxidase: Ppox.
Step 8: Coproporphyrin III => Fe-coproporphyrin III. Fe-coproporphyrin III + 2 H+ <=> Coproporphyrin III + Fe2+ (R11329, EC 4.99.1.9). Catalysed by protoporphyrin/coproporphyrin ferrochelatase: FeCH.
Step 9: Fe-coproporphyrin III => Heme. Reaction R11522.

Reaction sequence 10 (genes listed for only part of it)
Step 1: D-Glucose 1-phosphate => UDP-glucose. UTP + D-Glucose 1-phosphate <=> Diphosphate + UDP-glucose (R00289, EC 2.7.7.9). Catalysed by UTP--glucose-1-phosphate uridylyltransferase: UGP (129797014).
Step 2: UDP-glucose => UDP-glucuronate. UDP-glucose + H2O + 2 NAD+ <=> UDP-glucuronate + 2 NADH + 2 H+ (R00286, EC 1.1.1.22). Catalysed by UDPglucose 6-dehydrogenase: sgl (129792830).
Step 3: UDP-glucuronate => beta-D-Glucuronoside. UDP-glucuronate + ROH <=> UDP + beta-D-Glucuronoside (R01383, EC 2.4.1.17). Catalysed by glucuronosyltransferase: 129793015, 129793029, 129793030, 129794969, 129795558.
Step 4: beta-D-Glucuronoside => D-Glucuronate. H2O + beta-D-Glucuronoside <=> D-Glucuronate + Alcohol (R01478, EC 3.2.1.31). Catalysed by beta-glucuronidase: 129795501.
Step 5: D-Glucuronate => L-Gulonate. L-Gulonate + NADP+ <=> D-Glucuronate + NADPH + H+ (R01481, EC 1.1.1.2). Catalysed by alcohol dehydrogenase (NADP+): 129786823.
Step 6: L-Gulonate => L-Gulono-1,4-lactone. Reaction R02933.
Step 7: L-Gulono-1,4-lactone => Ascorbate. Reaction R03184 then R00647 or R10053.

Reaction sequence 11
Step 1: Octanoyl-[acp] => [Lipoyl-carrier protein E2]-N6-octanoyl-L-lysine. Octanoyl-[acp] + Lipoyl-carrier protein E2 <=> [Lipoyl-carrier protein E2]-N6-octanoyl-L-lysine + Acyl-carrier protein (R12427, EC 2.3.1.181). Catalysed by lipoyltransferase 1: Lipt1.
Step 2: [Lipoyl-carrier protein E2]-N6-octanoyl-L-lysine => Enzyme N6-(dihydrolipoyl)lysine. [Lipoyl-carrier protein E2]-N6-octanoyl-L-lysine + [Fe-S] cluster scaffold protein carrying a [4Fe-4S]2+ cluster + 2 S-Adenosyl-L-methionine + 2 Reduced [2Fe-2S] ferredoxin + 8 H+ <=> Enzyme N6-(dihydrolipoyl)lysine + [Fe-S] cluster scaffold protein + 2 Hydrogen sulfide + 4 Fe2+ + 2 L-Methionine + 2 5'-Deoxyadenosine + 2 Oxidized [2Fe-2S] ferredoxin (R12423, EC 2.8.1.8). Catalysed by lipoyl synthase: Las.
Step 3: From the substrate of step 1: Octanoyl-[acp] => [Glycine cleavage system H]-N6-octanoyl-L-lysine. Reaction R12428 (Lipt2), as in step 1 of reaction sequence 6.
Step 4: [Glycine cleavage system H]-N6-octanoyl-L-lysine => Dihydrolipoylprotein. Reaction R12424 (Las), as in step 2 of reaction sequence 6.

Reaction sequence 12 (genes listed for only part of it)
Step 1: UMP <=> UDP. ATP + UMP <=> ADP + UDP (R00158, EC 2.7.4.14). Catalysed by UMP-CMP kinase: Dak1 (129786337).
Step 2: UDP <=> UTP. Reaction R00156.
Step 3: UTP => CTP. ATP + UTP + Ammonia <=> ADP + Orthophosphate + CTP (R00571, EC 6.3.4.2). Catalysed by CTP synthase: Ctps (129791537). Alternatively: ATP + UTP + L-Glutamine + H2O <=> ADP + Orthophosphate + CTP + L-Glutamate (R00573, EC 6.3.4.2). Catalysed by CTP synthase: Ctps.
Step 4: CTP <=> CDP. Reaction R00570.

Further reactions
* L-Glutamate => L-Glutamyl-tRNA(Glu). tRNA(Glu) + L-Glutamate + ATP <=> L-Glutamyl-tRNA(Glu) + Diphosphate + AMP (R05578, EC 6.1.1.17). Catalysed by glutamyl-tRNA synthetase: GluRS-m (129792215); bifunctional glutamyl/prolyl-tRNA synthetase: GluProRS (129787048).
* Malonyl-[acp] methyl ester => 3-Ketoglutaryl-[acp] methyl ester. Malonyl-[acp] methyl ester + Malonyl-[acyl-carrier protein] <=> 3-Ketoglutaryl-[acp] methyl ester + CO2 + Acyl-carrier protein (R10115, EC 2.3.1.179). Catalysed by 3-oxoacyl-[acyl-carrier-protein] synthase II: 129789389.
* Glutaryl-[acp] methyl ester => 3-Ketopimeloyl-[acp] methyl ester. Glutaryl-[acp] methyl ester + Malonyl-[acyl-carrier protein] <=> 3-Ketopimeloyl-[acp] methyl ester + CO2 + Acyl-carrier protein (R10119, EC 2.3.1.179). Catalysed by 3-oxoacyl-[acyl-carrier-protein] synthase II: 129789389.
* Riboflavin => FMN. ATP + Riboflavin <=> ADP + FMN (R00549, EC 2.7.1.26). Catalysed by riboflavin kinase: Rfk (129797623).
* FMN => FAD. ATP + FMN <=> Diphosphate + FAD (R00161, EC 2.7.7.2). Catalysed by FAD synthetase: 129796874.
* 4-Hydroxybenzoate + all-trans-Polyprenyl diphosphate => 4-Hydroxy-3-polyprenylbenzoate. all-trans-Polyprenyl diphosphate + 4-Hydroxybenzoate <=> 4-Hydroxy-3-polyprenylbenzoate + Diphosphate (R05000, EC 2.5.1.39). Catalysed by 4-hydroxybenzoate polyprenyltransferase: Coq2 (129787151).
* 2-Methoxy-6-all-trans-polyprenyl-1,4-benzoquinol => 5-Methoxy-2-methyl-3-(all-trans-polyprenyl)benzene-1,4-diol. S-Adenosyl-L-methionine + 2-Methoxy-6-all-trans-polyprenyl-1,4-benzoquinol <=> S-Adenosyl-L-homocysteine + 5-Methoxy-2-methyl-3-(all-trans-polyprenyl)benzene-1,4-diol (R09737, EC 2.1.1.201). Catalysed by 2-methoxy-6-polyprenyl-1,4-benzoquinol methylase: Coq5 (129786373).
* L-Tryptophan => L-Formylkynurenine. L-Tryptophan + Oxygen <=> L-Formylkynurenine (R00678, EC 1.13.11.11). Catalysed by tryptophan 2,3-dioxygenase: vermilion (129796830).
* L-Kynurenine => 3-Hydroxy-L-kynurenine. L-Kynurenine + Oxygen + NADPH + H+ <=> 3-Hydroxy-L-kynurenine + NADP+ + H2O (R01960, EC 1.14.13.9). Catalysed by kynurenine 3-monooxygenase: cn (129793832).
* Nicotinate D-ribonucleotide => Deamino-NAD+. ATP + Nicotinate D-ribonucleotide <=> Diphosphate + Deamino-NAD+ (R03005, EC 2.7.7.1, 2.7.7.18). Catalysed by nicotinamide mononucleotide adenylyltransferase: Nmnat (129787019).
* Deamino-NAD+ => NAD+. ATP + Deamino-NAD+ + L-Glutamine + H2O <=> AMP + Diphosphate + NAD+ + L-Glutamate (R00257, EC 6.3.5.1). Catalysed by NAD+ synthase (glutamine-hydrolysing): Nadsyn (129789856).
* 4-Hydroxy-3-polyprenylbenzoate => 3,4-Dihydroxy-5-polyprenylbenzoate. 4-Hydroxy-3-polyprenylbenzoate + 2 Reduced [2Fe-2S] ferredoxin + Oxygen + 2 H+ <=> 3,4-Dihydroxy-5-polyprenylbenzoate + 2 Oxidized [2Fe-2S] ferredoxin + H2O (R08770, EC 1.14.15.45). Catalysed by 4-hydroxy-3-polyprenylbenzoate 5-hydroxylase / 2-methoxy-6-polyprenylphenol 4-hydroxylase: Coq6 (129788417).
* 2-Polyprenyl-3-methyl-6-methoxy-1,4-benzoquinone => 2-Polyprenyl-3-methyl-5-hydroxy-6-methoxy-1,4-benzoquinone. 2-Polyprenyl-3-methyl-6-methoxy-1,4-benzoquinone + NADH + Oxygen <=> 2-Polyprenyl-3-methyl-5-hydroxy-6-methoxy-1,4-benzoquinone + NAD+ + H2O (R13408, EC 1.14.13.253). Catalysed by 3-demethoxyubiquinone 3-hydroxylase (NADH): Coq7 (129788794).
* D-Fructose 6-phosphate => D-Mannose 6-phosphate. D-Mannose 6-phosphate <=> D-Fructose 6-phosphate (R00772, EC 5.3.1.8). Catalysed by mannose-6-phosphate isomerase: Mpi (129786265).
* D-Mannose 6-phosphate <=> D-Mannose 1-phosphate (R01818, EC 5.4.2.8). Catalysed by phosphomannomutase: 129788023, 129797710.
* Dihydropteroate => Dihydrofolate. ATP + Dihydropteroate + L-Glutamate <=> ADP + Orthophosphate + Dihydrofolate (R02237, EC 6.3.2.17). Catalysed by folylpolyglutamate synthase: Fpgs1 (129796914).
* Dihydrofolate <=> Tetrahydrofolate. Tetrahydrofolate + NAD+ <=> Dihydrofolate + NADH + H+ (R00936, EC 1.5.1.3). Catalysed by dihydrofolate reductase: Dhfr (129788926).
* Dihydrofolate <=> Tetrahydrofolate. Tetrahydrofolate + NADP+ <=> Dihydrofolate + NADPH + H+ (R00939, EC 1.5.1.3). Catalysed by dihydrofolate reductase: Dhfr.
* 2-Oxo-3-hydroxy-4-phosphobutanoate <=> O-Phospho-4-hydroxy-L-threonine. O-Phospho-4-hydroxy-L-threonine + 2-Oxoglutarate <=> 2-Oxo-3-hydroxy-4-phosphobutanoate + L-Glutamate (R05085, EC 2.6.1.52). Catalysed by phosphoserine aminotransferase: 129787343.
* Pyridoxine phosphate => Pyridoxal phosphate. Pyridoxine phosphate + Oxygen <=> Hydrogen peroxide + Pyridoxal phosphate (R00278, EC 1.4.3.5). Catalysed by pyridoxamine 5'-phosphate oxidase: 129794666.
* Thiamin monophosphate => Thiamine. Thiamin monophosphate + H2O <=> Thiamine + Orthophosphate (R02135, EC 3.1.3.1). Catalysed by alkaline phosphatase: 129789648, 129789651, 129789652.
* Thiamine => Thiamin diphosphate. ATP + Thiamine <=> AMP + Thiamin diphosphate (R00619, EC 2.7.6.2). Catalysed by thiamine pyrophosphokinase: 129797047.
* L-Valine <=> 3-Methyl-2-oxobutanoic acid. L-Valine + 2-Oxoglutarate <=> 3-Methyl-2-oxobutanoic acid + L-Glutamate (R01214, EC 2.6.1.42). Catalysed by branched-chain amino acid aminotransferase: Bcat (129790271).
* 7,8-Dihydroneopterin 3'-triphosphate => 7,8-Dihydroneopterin. 7,8-Dihydroneopterin 3'-triphosphate + 3 H2O <=> 7,8-Dihydroneopterin + 3 Orthophosphate (R04620, EC 3.1.3.1). Catalysed by alkaline phosphatase: 129789648, 129789651, 129789652.
* Phylloquinol => Vitamin K1 epoxide. Gla protein + Vitamin K1 epoxide + H2O <=> Gla protein precursor + Phylloquinol + CO2 + Oxygen (R05144, EC 4.1.1.90). Catalysed by vitamin K-dependent gamma-carboxylase: 129791846.
* Heme => Heme O. Heme + H2O + trans,trans-Farnesyl diphosphate <=> Heme O + Diphosphate (R07411, EC 2.5.1.141). Catalysed by heme o synthase: Cox10 (129788420).
* Heme O => Heme A. Heme O + H2O + 2 Acceptor <=> Heme A + 2 Reduced acceptor (R07412, EC 1.17.99.9). Catalysed by heme a synthase: 129786590.
* GTP => 7,8-Dihydroneopterin 3'-triphosphate. GTP + H2O <=> 7,8-Dihydroneopterin 3'-triphosphate + Formate (R00424, EC 3.5.4.16). Catalysed by GTP cyclohydrolase IA: Pu (129795068).
* 7,8-Dihydroneopterin 3'-triphosphate => 6-Pyruvoyltetrahydropterin. 7,8-Dihydroneopterin 3'-triphosphate <=> 6-Pyruvoyltetrahydropterin + Triphosphate (R04286, EC 4.2.3.12). Catalysed by 6-pyruvoyltetrahydropterin/6-carboxytetrahydropterin synthase: purple (129795957).
* 6-Pyruvoyltetrahydropterin => Tetrahydrobiopterin. Tetrahydrobiopterin + 2 NADP+ <=> 6-Pyruvoyltetrahydropterin + 2 NADPH + 2 H+ (R08208, EC 1.1.1.153). Catalysed by sepiapterin reductase: 129787204.
* Menaquinol => 2,3-Epoxymenaquinone. 2,3-Epoxymenaquinone + Gla protein + H2O <=> Menaquinol + Gla protein precursor + CO2 + Oxygen (R09991, EC 4.1.1.90). Catalysed by vitamin K-dependent gamma-carboxylase: 129791846.
* Dihydrofolate <=> Folate. Dihydrofolate + NAD+ <=> Folate + NADH + H+ (R02235, EC 1.5.1.3). Catalysed by dihydrofolate reductase: Dhfr.
* Folate => Tetrahydrofolate. Tetrahydrofolate + 2 NAD+ <=> Folate + 2 NADH + 2 H+ (R00937, EC 1.5.1.3). Catalysed by dihydrofolate reductase: Dhfr.
* Tetrahydrofolate <=> THF-L-glutamate. ATP + Tetrahydrofolate + L-Glutamate <=> ADP + Orthophosphate + THF-L-glutamate (R00942, EC 6.3.2.17). Catalysed by folylpolyglutamate synthase: Fpgs1.
* Folate => Tetrahydrofolate. Tetrahydrofolate + 2 NADP+ <=> Folate + 2 NADPH + 2 H+ (R00940, EC 1.5.1.3). Catalysed by dihydrofolate reductase: Dhfr.
* Dihydrofolate <=> Folate. Dihydrofolate + NADP+ <=> Folate + NADPH + H+ (R02236, EC 1.5.1.3). Catalysed by dihydrofolate reductase: Dhfr.
* Enzyme N6-(dihydrolipoyl)lysine <=> Enzyme N6-(lipoyl)lysine. Enzyme N6-(dihydrolipoyl)lysine + NAD+ <=> Enzyme N6-(lipoyl)lysine + NADH + H+ (R07618, EC 1.8.1.4). Catalysed by dihydrolipoyl dehydrogenase: 129794906.
* Pyridoxal <=> Pyridoxal phosphate. ATP + Pyridoxal <=> ADP + Pyridoxal phosphate (R00174, EC 2.7.1.35). Catalysed by pyridoxine kinase: 129792671.
* L-Methionine => S-Adenosyl-L-methionine. Orthophosphate + Diphosphate + S-Adenosyl-L-methionine <=> ATP + L-Methionine + H2O (R00177, EC 2.5.1.6). Catalysed by S-adenosylmethionine synthetase: Sam-S (129790298).
* Nicotinate => Nicotinate D-ribonucleotide. Nicotinate D-ribonucleotide + Diphosphate + ADP + Orthophosphate <=> Nicotinate + 5-Phospho-alpha-D-ribose 1-diphosphate + ATP + H2O + H+ (R01724, EC 6.3.4.21). Catalysed by nicotinate phosphoribosyltransferase: Naprt (129788724).
* Pyridoxine <=> Pyridoxine phosphate. ATP + Pyridoxine <=> ADP + Pyridoxine phosphate (R01909, EC 2.7.1.35). Catalysed by pyridoxine kinase: 129792671.
* Retinol <=> Retinal. Retinol + NAD+ <=> Retinal + NADH + H+ (R02124, EC 1.1.1.105). Catalysed by all-trans-retinol dehydrogenase (NAD+): Ldsdh1 (129789419).
* L-Cysteine => [Enzyme]-S-sulfanylcysteine. [Enzyme]-cysteine + L-Cysteine <=> [Enzyme]-S-sulfanylcysteine + L-Alanine (R07460, EC 2.8.1.7). Catalysed by cysteine desulfurase: Nfs1 (129790265).
* Retinol <=> Retinal. Retinol + NADP+ <=> Retinal + NADPH + H+ (R08379, EC 1.1.1.300). Catalysed by retinol dehydrogenase 13: 129794209.
* 7,8-Dihydrobiopterin => Tetrahydrobiopterin. Tetrahydrobiopterin + NADP+ <=> 7,8-Dihydrobiopterin + NADPH + H+ (R11765, EC 1.5.1.3). Catalysed by dihydrofolate reductase: Dhfr.
* THF-polyglutamate <=> THF-polyglutamate. ATP + THF-polyglutamate(n) + L-Glutamate <=> ADP + Orthophosphate + THF-polyglutamate(n+1) (R04241, EC 6.3.2.17). Catalysed by folylpolyglutamate synthase: Fpgs1.
* THF-polyglutamate => Tetrahydrofolate. THF-polyglutamate + (n-1) H2O <=> Tetrahydrofolate + (n-1) L-Glutamate (R04242, EC 3.4.19.9). Catalysed by gamma-glutamyl hydrolase: 129792959.

The pathway described above: Biosynthesis of cofactors - Lutzomyia longipalpis
KEGG pathway lll01240
Class: Pathway map

Modules complete in this genome
* Adenine ribonucleotide biosynthesis, IMP => ADP,ATP (M00049)
* C1-unit interconversion, eukaryotes (M00141)
* Glutathione biosynthesis, glutamate => glutathione (M00118)
* Coenzyme A biosynthesis, pantothenate => CoA (M00120)
* Heme biosynthesis, animals and fungi, glycine => heme (M00868)
* Tetrahydrobiopterin biosynthesis, GTP => BH4 (M00842)
* Lipoic acid biosynthesis, eukaryotes, octanoyl-ACP => dihydrolipoyl-H (M00882)
* Lipoic acid biosynthesis, animals and bacteria, octanoyl-ACP => dihydrolipoyl-H => dihydrolipoyl-E2 (M00883)
* Molybdenum cofactor biosynthesis, GTP => molybdenum cofactor (M00880)
